One subsystem of 425941.89 (emmamglass/ProbioticsAndWomensHealth), a genome-scale metabolic model of Hoylesella nanceiensis: 3 reactions and 3 genes.
The model file names no subsystems; reactions are grouped by the subsystem or pathway that their identifiers have in BiGG, VMH, KEGG or MetaCyc, so a group may be only a fragment of its pathway.
The model names genes by KEGG entries, such as pro:HMPREF0669_00720. These are probably homologs, not this organism's own genes.

reaction | equation | compartment | EC | gene rule | PMID
Glutamate Racemase | L-Glutamate <=> D-Glutamate | cytosol | 5.1.1.3 | pro:HMPREF0669_00720 | -
UDP-N-acetylmuramoyl-L-alanine:D-glutamate ligase(ADP-forming) | UDP-N-acetylmuramoyl-L-alanine + ATP + D-Glutamate => UDP-N-acetylmuramoyl-L-alanyl-D-glutamate + ADP + Phosphate + H+ | cytosol | 6.3.2.9 | pro:HMPREF0669_00958 | -
UDP-N-acetylmuramate:L-alanine ligase (ADP-forming) | UDP-MurNAc + ATP + L-Alanine => ADP + Phosphate + H+ + UDP-N-acetylmuramoyl-L-alanine | cytosol | 6.3.2.8 | pro:HMPREF0669_01048 | -

Genes: pro:HMPREF0669_00720, pro:HMPREF0669_00958, pro:HMPREF0669_01048

Subsystem: D-Glutamine and D-glutamate metabolism